One subsystem of GCA_000018045.1 (dienerlab/2026_strain_course), a genome-scale metabolic model of an organism or community that the file does not name: 13 reactions and 9 genes.

1. ferrocytochrome-b:nitrate oxidoreductase, EC 1.9.6.1
   Nitrate + 2 Ferrocytochrome b → H2O + Nitrite + 2 Ferricytochrome b  (cytosol)
   Genes: CP000822_1_1084 or CP000822_1_1511 or CP000822_1_476 or CP000822_1_479

2. sn-glycerol 3-phosphate:ubiquinone-8 oxidoreductase, EC 1.1.5.3
   Glycerol-3-phosphate + Ubiquinone-8 → Glycerone-phosphate + Ubiquinol-8  (cytosol)
   Genes: CP000822_1_447 and CP000822_1_448 and CP000822_1_449

3. glycerol-3-phosphate dehydrogenase (menaquinone-8), EC 1.1.5.3
   Glycerol-3-phosphate + Menaquinone 8 → Glycerone-phosphate + Menaquinol 8  (cytosol)
   Genes: CP000822_1_447 and CP000822_1_448 and CP000822_1_449

4. anaerobic glycerol-3-phosphate dehydrogenase, EC 1.1.5.3
   Glycerol-3-phosphate + 2-Demethylmenaquinone 8 → Glycerone-phosphate + 2-Demethylmenaquinol 8  (cytosol)
   Genes: CP000822_1_447 and CP000822_1_448 and CP000822_1_449

5. Ferrocytochrome:nitrate oxidoreductase, EC 1.9.6.1
   2 H+ + Nitrate + 2 Ferrocytochrome → H2O + Nitrite + 2 Ferricytochrome  (cytosol)
   Genes: CP000822_1_1084 or CP000822_1_1511 or CP000822_1_476 or CP000822_1_479

6. ubiquinol---cytochrome-c reductase, EC 7.1.1.8
   2 Cytochrome c3+ [extracellular space] + Ubiquinol-8 [extracellular space] → 2 H+ [cytosol] + 2 Cytochrome c2+ [extracellular space] + Ubiquinone-8 [extracellular space]
   Genes: CP000822_1_477 or CP000822_1_478

7. cytochrome-c reductase (ubiquinol8: 4 protons translocated), EC 7.1.1.8
   2 Cytochrome c3+ [cytosol] + Ubiquinol-8 [cytosol] → 2 Cytochrome c2+ [cytosol] + 2 H+ [extracellular space] + Ubiquinone-8 [cytosol]
   Genes: CP000822_1_477 or CP000822_1_478

8. cytochrome-c reductase (menaquinol 7: 3 protons), EC 7.1.1.8
   H+ [cytosol] + 2 Cytochrome c3+ [cytosol] + mql7 [cytosol] ⇌ 2 Cytochrome c2+ [cytosol] + 3 H+ [extracellular space] + Menaquinone 7 [cytosol]
   Genes: CP000822_1_477 or CP000822_1_478

9. glycerol-3-phosphate dehydrogenase (menaquinone 7), EC 1.1.5.3
   Glycerol-3-phosphate + Menaquinone 7 → Glycerone-phosphate + mql7  (cytosol)
   Genes: CP000822_1_447 and CP000822_1_448 and CP000822_1_449

10. glycerol-3-phosphate dehydrogenase (methylmenaquinone 7), EC 1.1.5.3
   Glycerol-3-phosphate + methylmenaquinone 7 → Glycerone-phosphate + methymenaquinol 7  (cytosol)
   Genes: CP000822_1_447 and CP000822_1_448 and CP000822_1_449

11. sn-glycerol 3-phosphate:quinone oxidoreductase, EC 1.1.5.3
   Glycerol-3-phosphate + Chinone → Glycerone-phosphate + Quinol  (cytosol)
   Genes: CP000822_1_447 and CP000822_1_448 and CP000822_1_449

12. Ubiquinol:ferricytochrome-c oxidoreductase, EC 7.1.1.8
   2 Cytochrome c3+ + QH2 → 2 H+ + 2 Cytochrome c2+ + Q  (cytosol)
   Genes: CP000822_1_477 or CP000822_1_478

13. sn-glycerol 3-phosphate:ubiquinone oxidoreductase, EC 1.1.5.3
   Glycerol-3-phosphate + Q → Glycerone-phosphate + QH2  (cytosol)
   Genes: CP000822_1_447 and CP000822_1_448 and CP000822_1_449

Subsystem: nitrate reduction X (dissimilatory, periplasmic)